ALA transport in Acinetobacter baumannii strain 1455315.5
Subsystem of iCN718 strain model 1455315.5, a genome-scale metabolic model of Acinetobacter baumannii strain 1455315.5. It holds 3 reactions and 1 gene.

reaction | equation | compartment | EC | gene rule | PMID
L-alanine transport via ABC system | L-Alanine [extracellular space] + ATP C10H12N5O13P3 [cytosol] + H2O [cytosol] -> ADP C10H12N5O10P2 [cytosol] + L-Alanine [cytosol] + H+ [cytosol] + Phosphate [cytosol] | several | - | - | -
L alanine reversible transport via proton symport | L-Alanine [extracellular space] + H+ [extracellular space] -> L-Alanine [cytosol] + H+ [cytosol] | several | - | - | -
Alanine-Sodium symporter | L-Alanine [extracellular space] + Sodium [extracellular space] -> L-Alanine [cytosol] + Sodium [cytosol] | several | - | ABAYE0689 | -